One subsystem of Lactobacillus fermentum strain 39 (Tjmoutinho/Lactobacillus), a genome-scale metabolic model of Limosilactobacillus fermentum: 3 reactions and 1 gene.
The model file names no subsystems; reactions are grouped by the subsystem or pathway that their identifiers have in BiGG, VMH, KEGG or MetaCyc, so a group may be only a fragment of its pathway.

1. rxn07680, EC 1.1.1.211, 1.1.1.35
   NAD + 3-Hydroxy-OPC8-CoA <-> NADH + H+ + 3-Oxo-OPC8-CoA  (cytosol)
   Genes: 1613__SBML_DOT-SBML_DOT__peg_._235

2. rxn07688, EC 1.1.1.211, 1.1.1.35
   NAD + 3-Hydroxy-OPC4-CoA <-> NADH + H+ + 3-Oxo-OPC4-CoA  (cytosol)
   Genes: 1613__SBML_DOT-SBML_DOT__peg_._235

3. rxn07684, EC 1.1.1.211, 1.1.1.35
   NAD + 3-Hydroxy-OPC6-CoA <-> NADH + H+ + 3-Oxo-OPC6-CoA  (cytosol)
   Genes: 1613__SBML_DOT-SBML_DOT__peg_._235

Subsystem: alpha-Linolenic acid metabolism